Model Exported from COBRA Toolbox (hongzhonglu/yeast_GEM_multi_omics_analysis): Alternate carbon metabolism
Organism: Saccharomyces cerevisiae S288C
12 reactions and 6 genes.

reaction | equation | compartment | EC | gene rule | PMID
r_4191: 2-Deoxy-D-glucose 6-phosphate phosphohydrolase | H2O + 2-deoxy-D-glucose 6-phosphate <-> phosphate + 2-deoxy-D-glucose | cytoplasm | - | DOG2 or DOG1 | -
r_4220: 4-nitrophenyl phosphate phosphohydrolase | H2O + 4-nitrophenyl phosphate <-> H+ + phosphate + 4-nitrophenol | cytoplasm | - | PHO13 | -
r_4303: Fatty aldehyde dehydrogenase HFD1 (EC 1.2.1.3) | H2O + NAD + trans-3-Chloroallyl aldehyde <-> 2 H+ + NADH + trans-3-Chloroacrylic acid | cytoplasm | - | HFD1 | -
r_4304: Fatty aldehyde dehydrogenase HFD1 (EC 1.2.1.3) | H2O + NAD + cis-3-Chloroallyl aldehyde <-> 2 H+ + NADH + cis-3-Chloroacrylic acid | cytoplasm | - | HFD1 | -
r_4305: Chloroacetaldehyde:NAD+ oxidoreductase | H2O + NAD + Chloroacetaldehyde <-> 2 H+ + NADH + Chloroacetic acid | cytoplasm | - | HFD1 | -
r_4306: Aldehyde:NAD+ oxidoreductase | H2O + NAD + Perillyl aldehyde <-> 2 H+ + NADH + Perillic acid | cytoplasm | - | HFD1 | -
r_4390: beta-glucosidase (methyl-alpha-D-glucoside) | H2O + methyl alpha-D-glucopyranoside <-> D-glucose + methanol | cytoplasm | - | - | -
r_4491: arabinose reductase (D-arabinose) | D-arabinose + H+ + NADPH -> NADP(+) + D-arabinitol | cytoplasm | - | - | -
r_0321: D-arabinose 1-dehydrogenase (NADP) | D-arabinose + NADP(+) -> D-arabinono-1,4-lactone + H+ + NADPH | cytoplasm | - | ARA1 | -
r_4569: Carboxylic ester hydrolases | acetate + H+ + Hydroquinone -> H2O + 4-hydroxyphenyl acetate | cytoplasm | - | - | -
r_4575: 3-oxopropanoate carboxy-lyase | H+ + 3-oxopropanoate -> acetaldehyde + CO2 | cytoplasm | - | - | -
r_4757: D-ribulokinase | ATP + D-ribulose <-> ADP + D-ribulose 5-phosphate + H+ | cytoplasm | - | YDR109C | -

Genes: ARA1, DOG2, DOG1, PHO13, HFD1, YDR109C